Nitrogen cycle - Poseidonibacter lekithochrous
KEGG pathway alk01310
Organism: Poseidonibacter lekithochrous (Prokaryotes > Bacteria > Campylobacterota > Poseidonibacter)
Derived from the reference map by orthology, which does not show that the pathway is active here.
Class: Pathway map

This map is essentially the same as map00910 Nitrogen metabolism, but an emphasis here is how chemical compounds are transformed as a biogeochemical cycle and how different microorganisms are involved in specific transformation processes represented by KEGG module M numbers. They include: nitrogen fixation of converting atmospheric nitrogen to ammonia by diazotrophs, such as Rhizobium and Klebsiella, nitrification or oxidation of ammonia to nitrite and nitrate by denitrifying bacteria, such as Nitrosospira, denitrification or reduction of nitrate ultimately to molecular nitrogen by denitrifying bacteria, such as Pseudomonas, dissimilatory nitrate reduction from nitrate to ammonia by many bacteria including Enterobacteria, and annamox or anaerobic ammonium oxidation for conversion of nitrite and ammonium ion directly to molecular nitrogen by certain Planctomycetota. In the nitrogen cycle, eukaryotes are involved only in the energy-consuming assimilatory nitrate reduction. More details of organism groups responsible for each transformation step can be viewed from Taxonomy mapping.

## Denitrification, nitrate => nitrogen (module M00529, complete in this genome)
1) Nitrate => Nitrite. Nitrite + Acceptor + H2O <=> Nitrate + Reduced acceptor (R00798, EC 1.7.99.-). Catalysed by nitrate reductase (cytochrome): napA (ALEK_0575), ALEK_1016; nitrate reductase (cytochrome), electron transfer subunit: ALEK_1017.
Alternative to step 1: Nitrate => Nitrite. 2 Ferrocytochrome + Nitrate <=> 2 Ferricytochrome + Nitrite + H2O (R03071, EC 1.9.6.1). Catalysed by nitrate reductase (cytochrome): napA, ALEK_1016.
2) Nitrite => Nitric oxide. Nitric oxide + H2O + Ferricytochrome c <=> Nitrite + Ferrocytochrome c + H+ (R00783, EC 1.7.2.1). Catalysed by nitrite reductase (NO-forming) / hydroxylamine reductase: ALEK_0533. Alternatively: Nitric oxide + H2O + Oxidized azurin <=> Nitrite + Reduced azurin + H+ (R00785, EC 1.7.2.1). Catalysed by nitrite reductase (NO-forming) / hydroxylamine reductase: ALEK_0533.
3) Nitric oxide => Nitrous oxide. 2 Nitric oxide + 2 Ferrocytochrome c + 2 H+ <=> Nitrous oxide + 2 Ferricytochrome c + H2O (R00294, EC 1.7.2.5). Catalysed by nitric oxide reductase subunit B: ALEK_0535, ALEK_2255.
4) Nitrous oxide => Nitrogen. Nitrogen + 2 Ferricytochrome c + H2O <=> Nitrous oxide + 2 Ferrocytochrome c + 2 H+ (R02804, EC 1.7.2.4). Catalysed by nitrous-oxide reductase: nosZ (ALEK_2722).

## Assimilatory nitrate reduction, nitrate => ammonia (module M00531, complete in this genome)
1) Nitrate => Nitrite. Nitrite + H2O + 2 Oxidized ferredoxin <=> Nitrate + 2 Reduced ferredoxin (R00791, EC 1.7.7.2). Catalysed by ferredoxin-nitrate reductase: narB (ALEK_3164). Alternatively: Reaction R00798 (napA, ALEK_1016, ALEK_1017), as in step 1 of module M00529.
2) Nitrite => Ammonia. Ammonia + 2 H2O + 6 Oxidized ferredoxin <=> Nitrite + 6 Reduced ferredoxin + 6 H+ (R00790, EC 1.7.7.1). Catalysed by ferredoxin-nitrite reductase: ALEK_3087, nirA (ALEK_3165). Alternatively: Ammonia + 3 NAD+ + 2 H2O <=> Nitrite + 3 NADH + 3 H+ (R00787, EC 1.7.1.4). Catalysed by nitrite reductase [NAD(P)H] small subunit: nirD (ALEK_3175); nitrite reductase [NAD(P)H] large subunit: nirB (ALEK_3174). Alternatively: Ammonia + 3 NADP+ + 2 H2O <=> Nitrite + 3 NADPH + 3 H+ (R00789, EC 1.7.1.4). Catalysed by nitrite reductase [NAD(P)H] small subunit: nirD; nitrite reductase [NAD(P)H] large subunit: nirB.

## Modules complete in this genome
Denitrification, nitrate => nitrogen (M00529)
Assimilatory nitrate reduction, nitrate => ammonia (M00531)
